Path2Models BMID000000141824: Porphyrin and chlorophyll metabolism
Organism: Campylobacter concisus (strain 13826)
12 reactions and 23 genes.
The model assigns no subsystems; reactions are grouped by the KEGG pathway of their KEGG reaction, so a group may be only a fragment of its pathway. Arrows are two-way because the pipeline did not curate directions.

1. protoheme ferro-lyase (protoporphyrin-forming) (MNXR55401_i), EC 4.99.1.1
   2 H(+) + heme b <-> Fe(2+) + Protoporphyrin  (intracellular)
   Genes: CCC13826_0053 or MetaCyc_GHAC_1282_MONOMER
   KEGG R00310

2. protoporphyrinogen-IX:oxygen oxidoreductase (MNXR56673_i), EC 1.3.3.4
   3 hydrogen peroxide + Protoporphyrin <-> protoporphyrinogen(2-) + 3 dioxygen  (intracellular)
   KEGG R03222

3. Coproporphyrinogen:oxygen oxidoreductase(decarboxylating) (MNXR1272_i), EC 1.3.3.3
   2 H(+) + dioxygen + coproporphyrinogen III(4-) <-> 2 CO(2) + 2 H2O + protoporphyrinogen(2-)  (intracellular)
   Genes: CCC13826_0887 or MetaCyc_GHAC_198_MONOMER
   KEGG R03220

4. coproporphyrinogen-III:S-adenosyl-L-methionine oxidoreductase(decarboxylating) (MNXR1273_i), EC 1.3.99.22
   2 CO(2) + 2 5'-deoxyadenosine + protoporphyrinogen(2-) + 2 L-methionine zwitterion <-> 2 S-adenosyl-L-methionine + coproporphyrinogen III(4-)  (intracellular)
   Genes: CCC13826_0887 or MetaCyc_GHAC_198_MONOMER or MetaCyc_GHAC_675_MONOMER
   KEGG R06895

5. Uroporphyrinogen-III carboxy-lyase (MNXR5288_i), EC 4.1.1.37
   4 H(+) + uroporphyrinogen III(8-) <-> 4 CO(2) + coproporphyrinogen III(4-)  (intracellular)
   Genes: CCC13826_1013 or MetaCyc_GHAC_1018_MONOMER or MetaCyc_GHAC_1435_MONOMER
   KEGG R03197

6. Uroporphyrinogen I carboxy-lyase (MNXR5289_i), EC 4.1.1.37
   4 H(+) + uroporphyrinogen I <-> 4 CO(2) + coproporphyrinogen I  (intracellular)
   Genes: CCC13826_1013 or MetaCyc_GHAC_1018_MONOMER or MetaCyc_GHAC_1435_MONOMER
   KEGG R04972

7. Hydroxymethylbilane hydro-lyase(cyclizing) (MNXR5287_i), EC 4.2.1.75
   H2O + uroporphyrinogen III(8-) <-> preuroporphyrinogen(8-)  (intracellular)
   Genes: CCC13826_0493
   KEGG R03165

8. porphobilinogen:(4-[2-carboxyethyl]-3-[carboxymethyl]pyrrol-2-yl)methyltransferase (hydrolysing) (MNXR2980_i), EC 2.5.1.61, 4.2.1.24, 4.3.1.8
   H2O + 4 porphobilinogen(1-) <-> 4 NH4(+) + preuroporphyrinogen(8-)  (intracellular)
   Genes: CCC13826_1048
   KEGG R00084

9. 5-aminolevulinate hydro-lyase (adding 5-aminolevulinate and cyclizing; porphobilinogen-forming) (MNXR4380_i), EC 4.2.1.24
   H(+) + 2 H2O + porphobilinogen(1-) <-> 2 5-aminolevulinate  (intracellular)
   Genes: CCC13826_0884 or MetaCyc_GHAC_672_MONOMER
   KEGG R00036

10. (S)-4-Amino-5-oxopentanoate 4,5-aminomutase (MNXR2422_i), EC 5.4.3.8
   5-aminolevulinate <-> (S)-4-amino-5-oxopentanoic acid zwitterion  (intracellular)
   Genes: CCC13826_0834 or MetaCyc_GHAC_623_MONOMER or MetaCyc_GHAC_836_MONOMER
   KEGG R02272

11. L-glutamate-semialdehyde: NADP+ oxidoreductase(L-glutamyl-tRNA(Glu)-forming) (MNXR48203_i), EC 1.2.1.70
   H(+) + NADPH + L-glutamyl-tRNA(Glu) <-> (S)-4-amino-5-oxopentanoic acid zwitterion + NADP(+) + tRNA(Glu)  (intracellular)
   Genes: CCC13826_1051 or MetaCyc_GHAC_869_MONOMER
   KEGG R04109

12. L-glutamate:tRNA(Glu) ligase (AMP-forming) (MNXR48752_i), EC 6.1.1.17, 6.1.1.24
   ATP + L-glutamate + tRNA(Glu) <-> diphosphate(3-) + AMP + L-glutamyl-tRNA(Glu)  (intracellular)
   Genes: CCC13826_0242 or CCC13826_1548 or MetaCyc_GHAC_484_MONOMER or MetaCyc_GHAC_556_MONOMER or MetaCyc_GHAC_1544_MONOMER or MetaCyc_GHAC_1725_MONOMER
   KEGG R05578

Genes: CCC13826_0887, MetaCyc_GHAC_198_MONOMER, MetaCyc_GHAC_675_MONOMER, CCC13826_0053, MetaCyc_GHAC_1282_MONOMER, CCC13826_1013, MetaCyc_GHAC_1018_MONOMER, MetaCyc_GHAC_1435_MONOMER, CCC13826_0493, CCC13826_1048, CCC13826_0884, MetaCyc_GHAC_672_MONOMER, CCC13826_0834, MetaCyc_GHAC_623_MONOMER, MetaCyc_GHAC_836_MONOMER, CCC13826_1051, MetaCyc_GHAC_869_MONOMER, CCC13826_0242, CCC13826_1548, MetaCyc_GHAC_484_MONOMER, MetaCyc_GHAC_556_MONOMER, MetaCyc_GHAC_1544_MONOMER, MetaCyc_GHAC_1725_MONOMER